One subsystem of Model Exported from COBRA Toolbox (emilpaulitz/PCM), a genome-scale metabolic model of an organism or community that the file does not name: 6 reactions and 2 genes.

1. L-aspartate:oxygen oxidoreductase, EC 1.4.3.16
   O2, oxygen + Aspartate => Hydrogen peroxide + iminoaspartate  (chloroplast)
   Genes: ATCol_0_5G22020

2. Quinolinate synthase, EC 2.5.1.72
   glycerone phosphate + iminoaspartate => 2 H2O, water + Orthophosphate + H+, proton + quinolinate  (chloroplast)
   Genes: ATCol_0_5G48020

3. deamido-NAD+:L-glutamine amido-ligase (AMP-forming)
   H2O, water + Adenosine 5-triphosphate + Glutamine + Deamino-NAD+ => Adenosine 5-monophosphate + Diphosphate, Pyrophosphate + Glutamate + H+, proton + Nicotinamide adenine dinucleotide  (chloroplast)
   Note: Evidence and GPR from Uniprot or BRENDA

4. quinolinic acid phosphoribosyltransferase, EC 2.4.2.19
   2 H+, proton + quinolinate + 5-Phosphoribosyl 1-pyrophosphate => Diphosphate, Pyrophosphate + CO2, carbon dioxide + Nicotinic acid ribonucleotide  (chloroplast)

5. ATP:nicotinamide-nucleotide adenylyltransferase
   Adenosine 5-triphosphate + H+, proton + Nicotinic acid ribonucleotide => Diphosphate, Pyrophosphate + Deamino-NAD+  (chloroplast)
   Note: Evidence and GPR from Uniprot or BRENDA

6. deamido-NAD+:ammonia ligase (AMP-forming)
   Adenosine 5-triphosphate + Deamino-NAD+ + Ammonia => Adenosine 5-monophosphate + Diphosphate, Pyrophosphate + H+, proton + Nicotinamide adenine dinucleotide  (chloroplast)
   Note: Evidence and GPR from Uniprot or BRENDA

Genes: ATCol_0_5G48020, ATCol_0_5G22020

Subsystem: MetaCyc:NAD de novo biosynthesis I